Alternate Carbon Metabolism in an organism or community that the file does not name
Subsystem of E. coli iJR904 (bioasp/meneco-pp), a genome-scale metabolic model of an organism or community that the file does not name. It holds 115 reactions.
The model file names no subsystems; reactions are grouped by the subsystem or pathway that their identifiers have in BiGG, VMH, KEGG or MetaCyc, so a group may be only a fragment of its pathway.

- 3-hydroxycinnamic acid + H+ + NADH + O2 => 2,3-dihydroxicinnamic acid + H2O + NAD+ in the cytosol. 3-hydroxycinnamate hydroxylase (EC 1.14.13.127), no gene assigned.
- ru5p-D <=> D-Arabinose 5-phosphate in the cytosol. Arabinose-5-phosphate isomerase (EC 5.3.1.13), no gene assigned.
- 1,4-alpha-D-glucan => Maltohexaose in the cytosol. Alpha-amylase, no gene assigned.
- Maltose C12H22O11 + Maltohexaose => glc-D + Maltoheptaose in the cytosol. Amylomaltase (maltohexaose) (EC 2.4.1.25), no gene assigned.
- Maltohexaose + Phosphate <=> D-Glucose 1-phosphate + Maltopentaose in the cytosol. Maltodextrin phosphorylase (maltohexaose) (EC 2.4.1.1), no gene assigned.
- Maltopentaose + Phosphate <=> D-Glucose 1-phosphate + Maltotetraose in the cytosol. Maltodextrin phosphorylase (maltopentaose) (EC 2.4.1.1), no gene assigned.
- H2O + Maltotetraose => Maltotriose C18H32O16 + glc-D in the cytosol. Maltodextrin glucosidase (maltotetraose), no gene assigned.
- H2O + Maltotriose C18H32O16 => glc-D + Maltose C12H22O11 in the cytosol. Maltodextrin glucosidase (maltotriose) (EC 3.2.1.20), no gene assigned.
- Acetyl-CoA + Maltose C12H22O11 <=> Acetyl-maltose + CoA in the cytosol. Maltose O-acetyltransferase (EC 2.3.1.79), no gene assigned.
- 1,4-alpha-D-glucan => Maltohexaose in the periplasm. Alpha-amylase (periplasm), no gene assigned.
- N-acetylmuramate 6-phosphate + H2O => lac-D + N-Acetyl-D-glucosamine 6-phosphate in the cytosol. N-acetylmuramate 6-phosphate hydrolase (EC 4.2.1.126), no gene assigned.
- N-Acetyl-D-glucosamine 6-phosphate + H2O => Acetate + D-Glucosamine 6-phosphate in the cytosol. N-acetylglucosamine-6-phosphate deacetylase (EC 3.5.1.25), no gene assigned.
- N-Acetyl-D-mannosamine 6-phosphate <=> N-Acetyl-D-glucosamine 6-phosphate in the cytosol. N-acetylmannosamine 6-phosphate epimerase (EC 5.1.3.9), no gene assigned.
- N-Acetylneuraminate => Pyruvate + N-Acetyl-D-mannosamine in the cytosol. N-Acetylneuraminate lyase (EC 4.1.3.3), no gene assigned.
- N-Acetyl-D-mannosamine + ATP C10H12N5O13P3 => ADP C10H12N5O10P2 + H+ + N-Acetyl-D-mannosamine 6-phosphate in the cytosol. N-acetyl-D-mannosamine kinase (EC 2.7.1.60), no gene assigned.
- 2-Dehydro-3-deoxy-D-galactonate 6-phosphate <=> Pyruvate + Glyceraldehyde 3-phosphate in the cytosol. 2-dehydro-3-deoxy-6-phosphogalactonate aldolase (EC 4.1.2.21, 4.1.2.55), no gene assigned.
- tagdp-D <=> Glyceraldehyde 3-phosphate + Dihydroxyacetone phosphate in the cytosol. Tagatose-bisphosphate aldolase (EC 4.1.2.40), no gene assigned.
- L-Fuculose 1-phosphate <=> lald-L + Dihydroxyacetone phosphate in the cytosol. L-fuculose 1-phosphate aldolase (EC 4.1.2.17), no gene assigned.
- Glycerol 3-phosphate + NADP+ <=> H+ + NADPH + Dihydroxyacetone phosphate in the cytosol. Glycerol-3-phosphate dehydrogenase (NADP) (EC 1.1.1.94), no gene assigned.
- H2O + lald-L + NAD+ => 2 H+ + lac-L + NADH in the cytosol. Lactaldehyde dehydrogenase (EC 1.2.1.22), no gene assigned.
- H+ + lald-L + NADH <=> (S)-Propane-1,2-diol + NAD+ in the cytosol. Lacaldehyde reductase (S-propane-1,2-diol forming) (EC 1.1.1.77), no gene assigned.
- Methylisocitrate <=> Pyruvate + Succinate in the cytosol. Methylisocitrate lyase (EC 4.1.3.30), no gene assigned.
- Propanoyl-CoA + Succinate => Succinyl-CoA + Propionate (n-C3:0) in the cytosol. Propanoyl-CoA: succinate CoA-transferase (EC 2.8.3.1), no gene assigned.
- ADP C10H12N5O10P2 + Propanoyl phosphate <=> ATP C10H12N5O13P3 + Propionate (n-C3:0) in the cytosol. Propionate kinase (EC 2.7.2.15), no gene assigned.
- Succinyl-CoA => (S)-Methylmalonyl-CoA in the cytosol. Methylmalonyl-CoA mutase, no gene assigned.
- H+ + (S)-Methylmalonyl-CoA => CO2 + Propanoyl-CoA in the cytosol. Methylmalonyl-CoA decarboxylase (EC 4.1.1.41, 4.1.1.9), no gene assigned.
- D-Glyceraldehyde + H+ + NADH <=> NAD+ + Glycerol in the cytosol. Alcohol dehydrogenase (glycerol) (EC 1.1.1.21, 1.1.1.72), no gene assigned.
- H2O + NAD+ + Phenylacetaldehyde <=> 2 H+ + Phenylacetic acid + NADH in the cytosol. Aldehyde dehydrogenase (phenylacetaldehyde, NAD) (EC 1.2.1.39, 1.2.1.5), no gene assigned.
- ATP C10H12N5O13P3 + CoA + Phenylacetic acid => Diphosphate + AMP C10H12N5O7P + Phenylacetyl-CoA in the cytosol. Phenylacetate-CoA ligase (EC 6.2.1.30), no gene assigned.
- H+ + NADPH + O2 + Phenylacetyl-CoA => NADP+ + H2O + Ring 1,2-epoxyphenylacetyl-CoA in the cytosol. Ring 1,2-phenylacetyl-CoA epoxidase (NADPH), no gene assigned.
- Ring 1,2-epoxyphenylacetyl-CoA <=> 2-oxepin-2(3H)-ylideneacetyl-CoA in the cytosol. Ring 1,2-epoxyphenylacetyl-CoA isomerase (oxepin-CoA forming), no gene assigned.
- H2O + NADP+ + Propanal => 2 H+ + NADPH + Propionate (n-C3:0) in the cytosol. Aldehyde dehydrogenase (propanal, NADP), no gene assigned.
- Butanal C4H8O + H2O + NAD+ => Butyrate (n-C4:0) + 2 H+ + NADH in the cytosol. Aldehyde dehydrogenase (butanal, NAD), no gene assigned.
- all-D + ATP C10H12N5O13P3 => ADP C10H12N5O10P2 + H+ + D-Allose 6-phosphate in the cytosol. Allose kinase (EC 2.7.1.55), no gene assigned.
- Allantoate + 2 H+ + 2 H2O => (-)-Ureidoglycolate + CO2 + 2 Ammonium in the cytosol. Allantoate amidohydrolase (EC 3.5.3.9), no gene assigned.
- NAD+ + (-)-Ureidoglycolate => H+ + Oxalureate + NADH in the cytosol. Ureidoglycolate dehydrogenase (EC 1.1.1.154, 1.1.1.350), no gene assigned.
- Allulose 6-phosphate <=> D-Fructose 6-phosphate in the cytosol. Allulose 6-phosphate epimerase (EC 5.1.3, 5.1.3.-), no gene assigned.
- D-Mannose 6-phosphate <=> D-Fructose 6-phosphate in the cytosol. Mannose-6-phosphate isomerase (EC 5.3.1.8), no gene assigned.
- NAD+ + D-Sorbitol 6-phosphate <=> H+ + D-Fructose 6-phosphate + NADH in the cytosol. Sorbitol-6-phosphate dehydrogenase (EC 1.1.1.140), no gene assigned.
- D-Altronate => 2-Dehydro-3-deoxy-D-gluconate + H2O in the cytosol. Altronate hydrolase (EC 4.2.1.7), no gene assigned.
- 2-Dehydro-3-deoxy-D-gluconate + ATP C10H12N5O13P3 => ADP C10H12N5O10P2 + 2-Dehydro-3-deoxy-D-gluconate 6-phosphate + H+ in the cytosol. 2-dehydro-3-deoxygluconokinase (EC 2.7.1.178, 2.7.1.45), no gene assigned.
- arab-L <=> rbl-L in the cytosol. L-arabinose isomerase (EC 5.3.1.4, 5.3.1.5), no gene assigned.
- ATP C10H12N5O13P3 + rbl-L => ADP C10H12N5O10P2 + H+ + ru5p-L in the cytosol. L-ribulokinase (L-ribulose) (EC 2.7.1.16), no gene assigned.
- L-ascorbate-6-phosphate + H2O => H+ + 3-keto-L-gulonate-6-phosphate in the cytosol. L-ascorbate 6-phosphate lactonase (EC 3.1.1, 3.1.1.-), no gene assigned.
- 3-keto-L-gulonate-6-phosphate + H+ => CO2 + xu5p-L in the cytosol. 3-keto-L-gulonate 6-phosphate decarboxylase (EC 4.1.1.85), no gene assigned.
- xu5p-L => ru5p-L in the cytosol. L-xylulose 5-phosphate 3-epimerase (EC 5.-.-.-, 5.1.3.22), no gene assigned.
- 2,3-diaminopropionate + H2O => Pyruvate + 2 Ammonium in the cytosol. 2,3-diaminopropionate amonnia lyase (EC 4.3.1.15), no gene assigned.
- Diacetylchitobiose-6-phosphate + H2O => N-Acetyl-D-glucosamine + N-Acetyl-D-glucosamine 6-phosphate in the cytosol. Diacetylchitobiose-6-phosphate hydrolase, no gene assigned.
- 6,7-Dihydropteridine + 3 H+ + NADPH <=> 5,6,7,8-tetrahydropteridine + NADP+ in the cytosol. Dihydropteridine reductase (EC 1.5.1.34), no gene assigned.
- 6,7-Dihydropteridine + 3 H+ + NADH <=> 5,6,7,8-tetrahydropteridine + NAD+ in the cytosol. Dihydropteridine reductase (NADH) (EC 1.5.1.34), no gene assigned.
- 2,5-diketo-D-gluconate + H+ + NADPH => NADP+ + 2-Dehydro-L-gulonate in the cytosol. 2,5-diketo-D-gluconate reductase, no gene assigned.
- 2-Dehydro-L-gulonate + H+ + NADH => D-Gluconate + NAD+ in the cytosol. 2-Dehydro-L-gulonate reductase to gluconate (NADH), no gene assigned.
- 5-Dehydro-D-gluconate + H+ + NADPH <=> NADP+ + D-Gluconate in the cytosol. 5-dehydro-D-gluconate reductase (EC 1.1.1, 1.1.1.69), no gene assigned.
- 2-Dehydro-L-gulonate + H+ + NADPH => NADP+ + D-Gluconate in the cytosol. 2-Dehydro-L-gulonate reductase to gluconate (NADPH), no gene assigned.
- 2-Dehydro-L-gulonate + H+ + NADH => idon-L + NAD+ in the cytosol. 2-dehydro-L-gulonate reductase (NADH), no gene assigned.
- 5-Dehydro-D-gluconate + H+ + NADH <=> idon-L + NAD+ in the cytosol. L-idonate 5-dehydrogenase (EC 1.1.1.264, 1.1.1.366), no gene assigned.
- 2-Dehydro-L-gulonate + H+ + NADPH => NADP+ + idon-L in the cytosol. 2-dehydro-L-gulonate reductase (NADPH), no gene assigned.
- 2,5-diketo-D-gluconate + H+ + NADH => 5-Dehydro-D-gluconate + NAD+ in the cytosol. 2,5-diketo-D-gluconate reductase (NADH), no gene assigned.
- 5-Dehydro-D-gluconate + H+ + NADPH => NADP+ + idon-L in the cytosol. L-indonate 5-dehydrogenase (NADP) (EC 1.1.1.264), no gene assigned.
- 2,5-diketo-D-gluconate + H+ + NADPH => 5-Dehydro-D-gluconate + NADP+ in the cytosol. 2,5-diketo-D-gluconate reductase (NADPH) (EC 1.1.1, 1.1.1.215), no gene assigned.
- 2,3-Dioxo-L-gulonate + H+ + NADH => 3-Dehydro-L-gulonate + NAD+ in the cytosol. 2,3 dioxo-L-gulonate reductase (EC 1.1.1.130), no gene assigned.
- 3-Dehydro-L-gulonate + ATP C10H12N5O13P3 => ADP C10H12N5O10P2 + H+ + 3-keto-L-gulonate-6-phosphate in the cytosol. 3-keto-L-gulonate kinase (EC 2.7.1.53), no gene assigned.
- tartr-D => H2O + Oxaloacetate in the cytosol. D(-)-tartrate dehydratase (EC 4.2.1.81), no gene assigned.
- ATP C10H12N5O13P3 + fcl-L => ADP C10H12N5O10P2 + H+ + L-Fuculose 1-phosphate in the cytosol. L-fuculokinase (EC 2.7.1.51), no gene assigned.
- H2O + Sucrose 6-phosphate => D-Glucose 6-phosphate + D-Fructose in the cytosol. Beta-fructofuranosidase (EC 3.2.1.26), no gene assigned.
- ATP C10H12N5O13P3 + D-Fructose => ADP C10H12N5O10P2 + H+ + D-Fructose 6-phosphate in the cytosol. Hexokinase (D-fructose:ATP) (EC 2.7.1.1, 2.7.1.4), no gene assigned.
- D-Glucose 6-phosphate + UDPglucose => Alpha,alpha'-Trehalose 6-phosphate + H+ + UDP C9H11N2O12P2 in the cytosol. Alpha,alpha-trehalose-phosphate synthase (UDP-forming) (EC 2.4.1.15), no gene assigned.
- H2O + Alpha,alpha'-Trehalose 6-phosphate => Phosphate + Trehalose in the cytosol. Trehalose-phosphatase (EC 3.1.3.12), no gene assigned.
- H2O + Trehalose => 2 glc-D in the cytosol. Alpha,alpha-trehalase (EC 3.2.1.28), no gene assigned.
- ATP C10H12N5O13P3 + Fructoselysine => ADP C10H12N5O10P2 + H+ + Fructoselysine Phosphate in the cytosol. Fructoselysine Kinase, no gene assigned.
- Glycerol 2-phosphate + H2O => Phosphate + Glycerol in the cytosol. Glycerol-2-phosphate phosphatase (EC 3.1.3.19), no gene assigned.
- Glycerol 3-phosphate + H2O => Phosphate + Glycerol in the cytosol. Glycerol-3-phosphatase (EC 3.1.3.2, 3.1.3.21), no gene assigned.
- galct-D => H2O + 5-Dehydro-4-deoxy-D-glucarate in the cytosol. Galactarate dehydratase (EC 4.2.1.42), no gene assigned.
- galctn-L + NAD+ => H+ + D-Tagaturonate + NADH in the cytosol. L-galactonate oxidoreductase (EC 1.1.1.), no gene assigned.
- D-Galacturonate <=> D-Tagaturonate in the cytosol. Glucuronate isomerase (D-galacturonate) (EC 5.3.1.12), no gene assigned.
- D-Altronate + NAD+ <=> H+ + D-Tagaturonate + NADH in the cytosol. Tagaturonate reductase (EC 1.1.1.58), no gene assigned.
- galctn-D => 2-Dehydro-3-deoxy-D-galactonate + H2O in the cytosol. Galactonate dehydratase (EC 4.2.1.140, 4.2.1.6), no gene assigned.
- 2-Dehydro-3-deoxy-D-galactonate + ATP C10H12N5O13P3 => ADP C10H12N5O10P2 + H+ + 2-Dehydro-3-deoxy-D-galactonate 6-phosphate in the cytosol. 2-dehydro-3-deoxygalactonokinase (EC 2.7.1.178, 2.7.1.58), no gene assigned.
- gal-bD => D-Galactose in the periplasm. Aldose-1-epimerase (EC 5.1.3.3), no gene assigned.
- Gamma-glutamyl-gamma-butyraldehyde + H2O + NADP+ <=> 2 H+ + NADPH + Gamma-glutamyl-gamma aminobutyric acid in the cytosol. Gamma-glutamyl-gamma aminobutyric acid dehydrogenase (EC 1.2.1.-), no gene assigned.
- D-Glucarate => H2O + 5-Dehydro-4-deoxy-D-glucarate in the cytosol. Glucarate dehydratase (EC 4.2.1.40), no gene assigned.
- D-Glucuronate <=> D-Fructuronate in the cytosol. Glucuronate isomerase (D-glucuronate) (EC 5.3.1.12), no gene assigned.
- ATP C10H12N5O13P3 + D-Mannose => ADP C10H12N5O10P2 + H+ + D-Mannose 6-phosphate in the cytosol. Hexokinase (D-mannose:ATP) (EC 2.7.1.1, 2.7.1.7), no gene assigned.
- H2O + 2-Hydroxy-6-oxonona-2,4-diene-1,9-dioate => Succinate + H+ + 2-Oxopent-4-enoate in the cytosol. 2-hydroxy-6-ketonona-2,4-dienedioic acid hydrolase (EC 3.7.1.14), no gene assigned.
- 4-Hydroxy-2-oxopentanoate => Pyruvate + Acetaldehyde in the cytosol. 4-hydroxy-2-oxopentanoate aldolase (EC 4.1.2, 4.1.2.n4, 4.1.3.39), no gene assigned.
- H+ + Hydroxypyruvate + NADH => NAD+ + (R)-Glycerate in the cytosol. Hydroxypyruvate reductase (NADH) (EC 1.1.1.26, 1.1.1.29, 1.1.1.81), no gene assigned.
- 2-Hydroxy-3-oxopropanoate + H+ + NADH <=> NAD+ + (R)-Glycerate in the cytosol. Tartronate semialdehyde reductase (EC 1.1.1, 1.1.1.60), no gene assigned.
- H+ + Hydroxypyruvate + NADPH => NADP+ + (R)-Glycerate in the cytosol. Hydroxypyruvate reductase (NADPH) (EC 1.1.1, 1.1.1.79, 1.1.1.81), no gene assigned.
- H2O + Lactose C12H22O11 => D-Galactose + glc-D in the cytosol. B-galactosidase (EC 3.2.1.108, 3.2.1.23), no gene assigned.
- ATP C10H12N5O13P3 + D-Galactose <=> ADP C10H12N5O10P2 + H+ + Alpha-D-Galactose 1-phosphate in the cytosol. Galactokinase (EC 2.7.1.6), no gene assigned.
- H2O + Lactose C12H22O11 => glc-D + D-Galactose in the periplasm. B-galactosidase (EC 3.2.1.108, 3.2.1.23), no gene assigned.
- H2O + 2(alpha-D-Mannosyl-6-phosphate)-D-glycerate => D-Mannose 6-phosphate + (R)-Glycerate in the cytosol. 2-O-alpha-mannosyl-6-phosphate-D-glycerate hydrolase (EC 3.2.1.170), no gene assigned.
- Cis-2-Methylaconitate + H2O <=> Methylisocitrate in the cytosol. 2-methylisocitrate dehydratase (EC 4.2.1.99), no gene assigned.
- D-Mannonate => 2-Dehydro-3-deoxy-D-gluconate + H2O in the cytosol. D-mannonate hydrolyase (EC 4.2.1.8), no gene assigned.
- 3-oxo-5,6-dehydrosuberyl-CoA + CoA => 2,3-dehydroadipyl-CoA + Acetyl-CoA in the cytosol. 3-oxo-5,6-dehydrosuberyl-CoA thiolase (EC 2.3.1.223), no gene assigned.
- 2,3-dehydroadipyl-CoA + H2O <=> (3S)-3-Hydroxyadipyl-CoA in the cytosol. 2,3-dehydroadipyl-CoA hydratase (EC 4.2.1.17), no gene assigned.
- Acetyl-CoA + Hexanoate (n-C6:0) => Acetate + Hexanoyl-CoA (n-C6:0CoA) in the cytosol. Acetyl-CoA:hexanoate-CoA transferase (EC 2.8.3.8), no gene assigned.
- ATP C10H12N5O13P3 + tag6p-D => tagdp-D + ADP C10H12N5O10P2 + H+ in the cytosol. Phosphofructokinase (EC 2.7.1.11, 2.7.1.144, 2.7.1.56), no gene assigned.
- 2-Phosphoglycolate + H2O => Phosphate + Glycolate C2H3O3 in the cytosol. Phosphoglycolate phosphatase (EC 3.1.3.18), no gene assigned.
- Glycolate C2H3O3 + Menaquinone 8 => Menaquinol 8 + Glyoxylate in the cytosol. Glycolate oxidase, no gene assigned.
- 2-Demethylmenaquinone 8 + Glycolate C2H3O3 => 2-Demethylmenaquinol 8 + Glyoxylate in the cytosol. Glycolate oxidase, no gene assigned.
- Alpha-D-Ribose 1-phosphate <=> Alpha-D-Ribose 5-phosphate in the cytosol. Phosphopentomutase (EC 5.4.2, 5.4.2.2, 5.4.2.7), no gene assigned.
- H+ + NADH + O2 + Phenylpropanoate => Cis-3-(3-carboxyethyl)-3,5-cyclohexadiene-1,2-diol + NAD+ in the cytosol. Phenylpropanoate Dioxygenase (EC 1.14.12.19), no gene assigned.
- ATP C10H12N5O13P3 + L-Rhamnulose => ADP C10H12N5O10P2 + H+ + L-Rhamnulose 1-phosphate in the cytosol. Rhamnulokinase (EC 2.7.1.5), no gene assigned.
- tartr-L => H2O + Oxaloacetate in the cytosol. L(+)-tartrate dehydratase (EC 4.2.1.32), no gene assigned.
- 2-Oxoglutarate + O2 + Taurine C2H7NO3S => Sulfite + CO2 + Succinate + H+ + Aminoacetaldehyde in the cytosol. Taurine dioxygenase (EC 1.14.11.17), no gene assigned.
- H2O + UDP-N-acetyl-D-galactosamine => UMP C9H11N2O9P + N-Acetyl-D-galactosamine 1-phosphate + 2 H+ in the periplasm. UDP-N-acetyl-D-galactosamine pyrophosphohydrolase (periplasm) (EC 3.6.1.45), no gene assigned.
- UDPglucose <=> UDPgalactose in the cytosol. UDPglucose 4-epimerase (EC 5.1.3.2), no gene assigned.
- H2O + UDPglucose => UMP C9H11N2O9P + D-Glucose 1-phosphate + 2 H+ in the periplasm. UDPglucose pyrophosphohydrolase (EC 3.6.1.45, 3.6.1.8, 3.6.1.9), no gene assigned.
- H2O + Uridine => rib-D + Uracil in the cytosol. Uridine hydrolase (EC 3.2.2.3), no gene assigned.
- ATP C10H12N5O13P3 + rib-D => ADP C10H12N5O10P2 + H+ + Alpha-D-Ribose 5-phosphate in the cytosol. Ribokinase (EC 2.7.1.15), no gene assigned.
- xyl-D <=> xylu-D in the cytosol. Xylose isomerase (EC 5.3.1.5), no gene assigned.
- ATP C10H12N5O13P3 + xylu-D => ADP C10H12N5O10P2 + H+ + xu5p-D in the cytosol. Xylulokinase (EC 2.7.1.17), no gene assigned.
- Formyl-CoA(4-) + Oxalate <=> Formate + Oxalyl-CoA in the cytosol. Formyl-CoA Transferase (EC 2.8.3.16), no gene assigned.
- H+ + Oxalyl-CoA => CO2 + Formyl-CoA(4-) in the cytosol. Oxalyl-CoA decarboxylase (EC 4.1.1.8), no gene assigned.